Vitamin B6 metabolism - Agrococcus sp. SL85
KEGG pathway agrs00750
Organism: Agrococcus sp. SL85 (Prokaryotes > Bacteria > Actinomycetota > Agrococcus)
Derived from the reference map by orthology, which does not show that the pathway is active here.
Only part of this genome's gene assignments is listed here.
Class: Metabolism > Metabolism of cofactors and vitamins

Reactions:
* 2-Oxo-3-hydroxy-4-phosphobutanoate <=> O-Phospho-4-hydroxy-L-threonine. O-Phospho-4-hydroxy-L-threonine + 2-Oxoglutarate <=> 2-Oxo-3-hydroxy-4-phosphobutanoate + L-Glutamate (R05085, EC 2.6.1.52). Catalysed by phosphoserine aminotransferase: serC (OVA14_01705).
* D-Ribose 5-phosphate + D-Glyceraldehyde 3-phosphate + L-Glutamine => Pyridoxal phosphate. D-Ribose 5-phosphate + D-Glyceraldehyde 3-phosphate + L-Glutamine <=> Pyridoxal phosphate + L-Glutamate + 3 H2O + Orthophosphate (R10089, EC 4.3.3.6). Catalysed by pyridoxal 5'-phosphate synthase pdxS subunit: pdxS (OVA14_10930); pyridoxal 5'-phosphate synthase pdxT subunit: pdxT (OVA14_10935).

Modules complete in this genome:
* Pyridoxal phosphate biosynthesis, R5P + glyceraldehyde-3P + glutamine => pyridoxal-P (M00916)
